Clostridium_cellulosi_CS-4-4_SEED_model (LuisSoares/MMinte): Glyoxylate and dicarboxylate metabolism
Organism: [Clostridium] cellulosi
6 reactions and 13 genes.
The model file names no subsystems; reactions are grouped by the subsystem or pathway that their identifiers have in BiGG, VMH, KEGG or MetaCyc, so a group may be only a fragment of its pathway.

reaction | equation | compartment | EC | gene rule | PMID
rxn01280_c0: Glycerate NAD oxidoreductase | NAD + Glycerate <-> NADH + H+ + Tartronate semialdehyde | cytosol_0 | 1.1.1.60 | fig|1367212.3.peg.3271 or fig|1367212.3.peg.3271 | -
rxn01281_c0: Glycerate NADP oxidoreductase | NADP + Glycerate <-> NADPH + H+ + Tartronate semialdehyde | cytosol_0 | 1.1.1.60 | fig|1367212.3.peg.3271 or fig|1367212.3.peg.3271 | -
rxn00245_c0: R tartrate hydro lyase oxaloacetate forming | Tartrate -> H2O + Oxaloacetate | cytosol_0 | 4.2.1.32 | (fig|1367212.3.peg.2946 or fig|1367212.3.peg.3509) or (fig|1367212.3.peg.4925 or fig|1367212.3.peg.1261) | -
rxn00908_c0: glycine synthase | NAD + Glycine + Tetrahydrofolate <-> NADH + CO2 + NH3 + 5-10-Methylenetetrahydrofolate | cytosol_0 | 1.4.4.2, 1.8.1.4, 2.1.2.10 | fig|1367212.3.peg.3816 or fig|1367212.3.peg.2590 | -
rxn00328_c0: 4 hydroxy 2 oxoglutarate glyoxylate lyase pyruvate forming | 4-Hydroxy-2-oxoglutarate <-> Pyruvate + Glyoxalate | cytosol_0 | 4.1.3.16, 4.1.3.42 | ((fig|1367212.3.peg.4007 or fig|1367212.3.peg.1765) and (fig|1367212.3.peg.4007 or fig|1367212.3.peg.1765)) or (fig|1367212.3.peg.4007 or fig|1367212.3.peg.1765) | -
rxn00980_c0: 2-Phosphoglycolate phosphohydrolase | H2O + 2-Phosphoglycolate -> Phosphate + Glycolate | cytosol_0 | 3.1.3.18 | fig|1367212.3.peg.510 or fig|1367212.3.peg.3844 or fig|1367212.3.peg.3788 or fig|1367212.3.peg.2657 | -